Drug metabolism - cytochrome P450 in Limosilactobacillus reuteri
Subsystem of Lactobacillus reuteri strain IRT (Tjmoutinho/Lactobacillus), a genome-scale metabolic model of Limosilactobacillus reuteri. It holds 3 reactions and 4 genes.
The model file names no subsystems; reactions are grouped by the subsystem or pathway that their identifiers have in BiGG, VMH, KEGG or MetaCyc, so a group may be only a fragment of its pathway.

1. 4-hydroxy-5-phenyltetrahydro-1,3-oxazin-2-one:NAD+ oxidoreductase (rxn11838_c), EC 1.1.1.1
   NAD + 4-Hydroxy-5-phenyltetrahydro-1,3-oxazin-2-one ⇌ NADH + H+ + 5-Phenyl-1,3-oxazinane-2,4-dione  (cytosol)
   Genes: 1598_.SBML_DOT__peg_._1528 or 1598_.SBML_DOT__peg_._1567 or 1598_.SBML_DOT__peg_._1625 or 1598_.SBML_DOT__peg_._336

2. alcophosphamide:NAD+ oxidoreductase (rxn11809_c), EC 1.1.1.1
   NADH + H+ + Aldophosphamide ⇌ NAD + Alcophosphamide  (cytosol)
   Genes: 1598_.SBML_DOT__peg_._1528 or 1598_.SBML_DOT__peg_._1567 or 1598_.SBML_DOT__peg_._1625 or 1598_.SBML_DOT__peg_._336

3. 2-phenyl-1,3-propanediol monocarbamate:NAD+ oxidoreductase (rxn11834_c), EC 1.1.1.1
   NAD + 2-Phenyl-1,3-propanediol monocarbamate ⇌ NADH + H+ + 3-Carbamoyl-2-phenylpropionaldehyde  (cytosol)
   Genes: 1598_.SBML_DOT__peg_._1528 or 1598_.SBML_DOT__peg_._1567 or 1598_.SBML_DOT__peg_._1625 or 1598_.SBML_DOT__peg_._336